Taurine and hypotaurine metabolism - Sulfurospirillum diekertiae ACSTCE
KEGG pathway sult00430
Organism: Sulfurospirillum diekertiae ACSTCE (Prokaryotes > Bacteria > Campylobacterota > Sulfurospirillum)
The steps and any description are KEGG's general ones. This genome's genes are matched to them by orthology.
Only part of this genome's gene assignments is listed here.
Class: Metabolism > Metabolism of other amino acids

Phosphate acetyltransferase-acetate kinase pathway, acetyl-CoA => acetate (module M00579, complete in this genome):
1) Acetyl-CoA <=> Acetyl phosphate. Acetyl-CoA + Orthophosphate <=> CoA + Acetyl phosphate (R00230, EC 2.3.1.8). Catalysed by phosphate acetyltransferase: pta (FA592_13605).
2) Acetyl phosphate <=> Acetate. ATP + Acetate <=> ADP + Acetyl phosphate (R00315, EC 2.7.2.1). Catalysed by acetate kinase: FA592_13610.

Modules complete in this genome:
- Phosphate acetyltransferase-acetate kinase pathway, acetyl-CoA => acetate (M00579)
